# Glutathione metabolism - Francisella tularensis subsp. holarctica PHIT-FT049
KEGG pathway fto00480
Organism: Francisella tularensis subsp. holarctica PHIT-FT049 (Prokaryotes > Bacteria > other Gammaproteobacteria > Francisella)
Genes are placed on KEGG's reference pathway by orthology. The organism may not use every step.
Class: Metabolism > Metabolism of other amino acids

Reactions:
* gamma-L-Glutamyl-L-cysteine => Glutathione. ATP + gamma-L-Glutamyl-L-cysteine + Glycine <=> ADP + Orthophosphate + Glutathione (R00497, EC 6.3.2.3). Catalysed by glutathione synthase: X557_06660.
* 5-Oxoproline => L-Glutamate. ATP + 5-Oxoproline + 2 H2O <=> ADP + Orthophosphate + L-Glutamate (R00251, EC 3.5.2.9). Catalysed by 5-oxoprolinase (ATP-hydrolysing) subunit B: X557_00865.
* Glutathione => Cys-Gly + L-Glutamate. Glutathione + H2O <=> Cys-Gly + L-Glutamate (R00494, EC 3.4.19.13). Catalysed by gamma-glutamyltranspeptidase / glutathione hydrolase: X557_04095.
* Cys-Gly => Glycine + L-Cysteine. Cys-Gly + H2O <=> L-Cysteine + Glycine (R00899, EC 3.4.11.1). Catalysed by leucyl aminopeptidase: X557_05735.
* Glutathione + L-Amino acid => (5-L-Glutamyl)-L-amino acid + Cys-Gly. Glutathione + L-Amino acid <=> Cys-Gly + (5-L-Glutamyl)-L-amino acid (R01262, EC 2.3.2.2). Catalysed by gamma-glutamyltranspeptidase / glutathione hydrolase: X557_04095.
* R-S-Glutathione => R-S-Cysteinylglycine + L-Glutamate. R-S-Glutathione + H2O <=> R-S-Cysteinylglycine + L-Glutamate (R03916, EC 2.3.2.2). Catalysed by gamma-glutamyltranspeptidase / glutathione hydrolase: X557_04095.
* R-S-Cysteinylglycine => S-Substituted L-cysteine + Glycine. R-S-Cysteinylglycine + H2O <=> S-Substituted L-cysteine + Glycine (R04951, EC 3.4.11.1). Catalysed by leucyl aminopeptidase: X557_05735.

Other genes on the map:
* X557_07635: cytochrome
